CAG-269_sp904419495 (ParkinsonLab/Chicken_microbiome): putrescine degradation V
Organism: an organism or community that the file does not name
3 reactions and 2 genes.

- 2 H+ + NADH + beta-Alanine <=> H2O + NAD + 3-Aminopropanal in the cytosol. 3-aminopropanal:NAD+ oxidoreductase (EC 1.2.1.5), encoded by k141_285_1507_44.
- H2O + NAD + 4-Aminobutanal => 2 H+ + NADH + GABA in the cytosol. 4-aminobutanal:NAD+ 1-oxidoreductase (EC 1.2.1.3, 1.1.1.70), encoded by k141_285_1453_29.
- 2 H2O + NAD + 1-Pyrroline => 2 H+ + NADH + GABA in the cytosol. 1-pyrroline dehydrogenase (EC 1.2.1.19, 1.5.1.35), encoded by k141_285_1453_29.